One subsystem of AGORA2 Escherichia coli 174750, a genome-scale metabolic model of Escherichia coli 174750, version 2.01: 34 reactions and 70 genes.

- (3S)-citramalyl-CoA(5-) <=> H2O + itaconyl-CoA(5-) in the cytosol. L-Citramalyl-CoA hydro-lyase, encoded by EC174750_RS03610.
- Aminoacetaldehyde + H2O + NAD+ <=> Glycine + 2 H+ + NADH in the cytosol. aldehyde dehydrogenase (aminoacetaldehyde, nad[c]) (EC 1.2.1.3), encoded by WP_000153502.1 or WP_000183980.1 or WP_001075690.1 or WP_001065571.1 or WP_004015744.1.
- (R)-Acetoin <=> (S)-Acetoin in the cytosol. (R)-Acetoin racemase, encoded by WP_000816280.1 or EC174750_RS05260.
- CO2 + NADH + Succinyl-CoA => 2-Oxoglutarate + CoA + NAD+ in the cytosol. 2-Oxogluterate synthase (EC 1.2.4.2, 1.8.1.4, 2.3.1.61), encoded by EC174750_RS10350 or EC174750_RS10345.
- D-Glyceraldehyde + H+ + NADH <=> Glycerol + NAD+ in the cytosol. alcohol dehydrogenase (glycerol) (EC 1.1.1.1), encoded by EC174750_RS15145 or EC174750_RS04110 or EC174750_RS00805 or WP_001058802.1 or EC174750_RS29495 or EC174750_RS16175 or EC174750_RS20470 or WP_000855625.1.
- H2O + (S)-lactaldehyde + NAD+ => 2 H+ + L-lactate + NADH in the cytosol. Lactaldehyde Dehydrogenase (EC 1.2.1.22), encoded by EC174750_RS04115 or EC174750_RS15440.
- L-lactate => Acetaldehyde + Formate in the cytosol. S lactate acetaldehyde lyase formate forming, encoded by EC174750_RS00180.
- Acetaldehyde + CoA + NAD+ <=> Acetyl-CoA + H+ + NADH in the cytosol. acetaldehyde dehydrogenase (acetylating) (EC 1.2.1.10), encoded by EC174750_RS16175 or WP_000044314.1 or EC174750_RS10030.
- Acetyl-CoA + Carboxybiotin-carboxyl-carrier protein => Holocarboxylase (biotin covalent bound to Lys residue of apoC) + Malonyl-CoA in the cytosol. Acetyl-CoA:carbon-dioxide ligase (ADP-forming) (EC 6.4.1.2), encoded by EC174750_RS20970 and EC174750_RS10945.
- Acetyl-CoA + CO2 + Reduced ferredoxin <=> CoA + Oxidized ferredoxin + H+ + Pyruvate in the cytosol. Pyruvate-flavodoxin oxidoreductase (EC 1.2.7.-) (EC 1.2.7.1), encoded by EC174750_RS15610.
- 2-Oxobutanoate + H+ + Pyruvate => (S)-2-Aceto-2-hydroxybutanoate + CO2 in the cytosol. 2-aceto-2-hydroxybutanoate synthase (EC 2.2.1.6), encoded by WP_001387298.1.
- Propanal + Pyruvate <=> 4-Hydroxy-2-oxohexanoate in the cytosol. 4-hydroxy-2-oxohexanoate pyruvate-lyase (propanal-forming), encoded by WP_001013499.1 or EC174750_RS20345.
- D-lactate + NAD+ <=> H+ + NADH + Pyruvate in the cytosol. D-Lactate Dehydrogenase (EC 1.1.1.28), encoded by (EC174750_RS11855 or EC174750_RS15595) or (EC174750_RS15595 or EC174750_RS11855).
- CoA + Pyruvate => Acetyl-CoA + Formate in the cytosol. pyruvate formate lyase (EC 2.3.1.54), encoded by (EC174750_RS02380 or EC174750_RS18260 or EC174750_RS06525 or EC174750_RS28220 or EC174750_RS0124400 or WP_001743089.1) or (EC174750_RS02375 or EC174750_RS17695 or EC174750_RS18255).
- Acetyl-CoA + phosphate <=> Acetyl phosphate + CoA in the cytosol. phosphotransacetylase (EC 2.3.1.8), encoded by EC174750_RS11040 or WP_000086722.1.
- Acetate + ATP <=> Acetyl phosphate + ADP in the cytosol. acetate kinase (EC 2.7.2.1), encoded by (EC174750_RS11045 or EC174750_RS06520 or WP_000095707.1) or (WP_001295545.1 or EC174750_RS06520).
- Acetyl phosphate + H2O => Acetate + H+ + phosphate in the cytosol. acylphosphatase (2) (EC 3.6.1.7), encoded by EC174750_RS17370.
- Acetate + Diphosphate => Acetyl phosphate + phosphate in the cytosol. Pyrophosphate:acetate phosphotransferase, encoded by EC174750_RS20480 or WP_000661620.1 or EC174750_RS19550 or WP_000855388.1.
- Formate + H+ => CO2 + Hydrogen in the cytosol. Formate-hydrogen lyase (EC 1.2.1.2, 1.12.1.2), no gene assigned.
- H2O + Pyruvate + Ubiquinone-8 => Acetate + CO2 + Ubiquinol-8 in the cytosol. pyruvate oxidase (EC 1.2.2.2), encoded by EC174750_RS17850.
- H+ + O2 + phosphate + Pyruvate => Acetyl phosphate + CO2 + Hydrogen peroxide in the cytosol. pyruvate oxidase (EC 1.2.3.3), encoded by WP_000815362.1.
- 2 Ferricytochrome c + L-lactate => 2 Ferrocytochrome C + 2 H+ + Pyruvate in the cytosol. L-Lactate dehydrogenase, irreversible, encoded by EC174750_RS04025.
- L-lactate + Ubiquinone-8 => Pyruvate + Ubiquinol-8 in the cytosol. L-Lactate dehydrogenase (ubiquinone) (EC 1.1.2.3), encoded by EC174750_RS04025.
- L-lactate + Menaquinone 8 => Menaquinol 8 + Pyruvate in the cytosol. L-Lactate dehydrogenase (menaquinone) (EC 1.1.2.3), encoded by EC174750_RS04025.
- glycolaldehyde + H+ + NADH <=> 1,2-Ethanediol + NAD+ in the cytosol. Lactaldehyde reductase (glycolaldehyde), encoded by EC174750_RS08290 or WP_000013588.1.
- L-malate + NADP+ => CO2 + NADPH + Pyruvate in the cytosol. Malic Enzyme (NADP) (EC 1.1.1.40), encoded by EC174750_RS09990.
- glycerone + Phosphoenolpyruvate => Dihydroxyacetone phosphate + Pyruvate in the cytosol. Dihydroxyacetone phosphotransferase (EC 2.7.1.121), encoded by EC174750_RS16395 or EC174750_RS16395 or EC174750_RS16395 or EC174750_RS16390 or EC174750_RS16395 or EC174750_RS16385.
- Dihydroxyacetone phosphate => methylglyoxal + phosphate in the cytosol. Methylglyoxal Synthase (EC 4.2.3.3), encoded by WP_000424181.1 or EC174750_RS17400.
- Reduced glutathione + methylglyoxal => (R)-S-lactoylglutathionate(1-) in the cytosol. Lactoylglutathione Lyase (EC 4.4.1.5), encoded by EC174750_RS14385 or WP_001237796.1.
- H2O + (R)-S-lactoylglutathionate(1-) => Reduced glutathione + H+ + D-lactate in the cytosol. Hydroxyacylglutathione Hydrolase (EC 3.1.2.6), encoded by EC174750_RS20860 or WP_001052715.1.
- 2 Ferricytochrome c + D-lactate => 2 Ferrocytochrome C + 2 H+ + Pyruvate in the cytosol. D-Lactate dehydrogenase irreversible (EC 1.1.2.4, 1.1.2.5), encoded by EC174750_RS15595 or EC174750_RS11855.
- D-lactate + Ubiquinone-8 => Pyruvate + Ubiquinol-8 in the cytosol. D-lactate dehydrogenase (EC 1.1.2.4), encoded by EC174750_RS15595 or EC174750_RS11855.
- CO2 + H2O + Phosphoenolpyruvate => H+ + Oxaloacetate + phosphate in the cytosol. phosphoenolpyruvate carboxylase (EC 4.1.1.31), encoded by EC174750_RS02355 or WP_001005579.1.
- Oxaloacetate + Diphosphate => CO2 + Phosphoenolpyruvate + phosphate in the cytosol. Pyrophosphate:oxaloacetate carboxy-lyase (transphosphorylating), encoded by WP_000122080.1 or EC174750_RS07735.

Subsystem: Pyruvate metabolism